AGORA2 Salmonella enterica subsp enterica serovar Agona str 32 A 00: Pyruvate metabolism
Organism: Salmonella enterica subsp enterica serovar Agona str 32 A 00
33 reactions and 64 genes.

1. S-(2-Hydroxyacyl)glutathione hydrolase (2HAGH)
   H2O + S-(2-Hydroxyacyl)glutathione <-> 2-Hydroxy carboxylate + Reduced glutathione  (cytosol)
   Genes: WP_000286123.1

2. Lactoylglutathione Lyase (LGTHL), EC 4.4.1.5
   Reduced glutathione + methylglyoxal -> (R)-S-lactoylglutathionate(1-)  (cytosol)
   Genes: SA32_RS08655 or WP_001237787.1

3. Hydroxyacylglutathione Hydrolase (GLYOX), EC 3.1.2.6
   H2O + (R)-S-lactoylglutathionate(1-) -> Reduced glutathione + H+ + D-lactate  (cytosol)
   Genes: (WP_001052773.1 or SA32_RS08305) or WP_000286123.1

4. D-Lactate dehydrogenase irreversible (D_LACD), EC 1.1.2.4, 1.1.2.5
   2 Ferricytochrome c + D-lactate -> 2 Ferrocytochrome C + 2 H+ + Pyruvate  (cytosol)
   Genes: SA32_RS13955 or SA32_RS25625 or WP_000095234.1

5. 2-aceto-2-hydroxybutanoate synthase (ACHBS), EC 2.2.1.6
   2-Oxobutanoate + H+ + Pyruvate -> (S)-2-Aceto-2-hydroxybutanoate + CO2  (cytosol)
   Genes: WP_000168438.1

6. acetylenedicarboxylate carboxy-lyase (pyruvate-forming) (ACTLDCCL)
   Acetylenedicarboxylate + H2O + H+ <-> CO2 + Pyruvate  (cytosol)
   Genes: WP_001173237.1

7. D-Lactate Dehydrogenase (LDH_D), EC 1.1.1.28
   D-lactate + NAD+ <-> H+ + NADH + Pyruvate  (cytosol)
   Genes: (WP_000095234.1 or SA32_RS13955 or SA32_RS25625) or (WP_000095234.1 or SA32_RS13955 or SA32_RS25625)

8. pyruvate formate lyase (PFL), EC 2.3.1.54
   CoA + Pyruvate -> Acetyl-CoA + Formate  (cytosol)
   Genes: (SA32_RS23445 or SA32_RS14760 or SA32_RS12875) or (SA32_RS14750 or SA32_RS12870)

9. acetaldehyde dehydrogenase (acetylating) (ACALD), EC 1.2.1.10
   Acetaldehyde + CoA + NAD+ <-> Acetyl-CoA + H+ + NADH  (cytosol)
   Genes: SA32_RS23410 or SA32_RS14460

10. Acetyl-CoA:carbon-dioxide ligase (ADP-forming) (ACCOACL), EC 6.4.1.2
   Acetyl-CoA + Carboxybiotin-carboxyl-carrier protein -> Holocarboxylase (biotin covalent bound to Lys residue of apoC) + Malonyl-CoA  (cytosol)
   Genes: SA32_RS27010 and SA32_RS16875

11. Pyruvate-flavodoxin oxidoreductase (EC 1.2.7.-) (POR4), EC 1.2.7.1
   Acetyl-CoA + CO2 + Reduced ferredoxin <-> CoA + Oxidized ferredoxin + H+ + Pyruvate  (cytosol)
   Genes: SA32_RS13970

12. pyruvate oxidase (POX), EC 1.2.2.2
   H2O + Pyruvate + Ubiquinone-8 -> Acetate + CO2 + Ubiquinol-8  (cytosol)
   Genes: SA32_RS12645

13. acetate kinase (ACKr), EC 2.7.2.1
   Acetate + ATP <-> Acetyl phosphate + ADP  (cytosol)
   Genes: (SA32_RS16730 or SA32_RS23440 or WP_000095689.1) or (WP_000120647.1 or SA32_RS23440 or WP_001001854.1)

14. acylphosphatase (2) (ACYP_2), EC 3.6.1.7
   Acetyl phosphate + H2O -> Acetate + H+ + phosphate  (cytosol)
   Genes: SA32_RS15050

15. Pyrophosphate:acetate phosphotransferase (PPIACPT)
   Acetate + Diphosphate -> Acetyl phosphate + phosphate  (cytosol)
   Genes: WP_000855343.1 or SA32_RS21095 or SA32_RS13360 or WP_000428749.1

16. phosphotransacetylase (PTAr), EC 2.3.1.8
   Acetyl-CoA + phosphate <-> Acetyl phosphate + CoA  (cytosol)
   Genes: WP_000086692.1 or SA32_RS16735

17. pyruvate decarboxylase (PYRDC), EC 4.1.1.1
   H+ + Pyruvate -> Acetaldehyde + CO2  (cytosol)
   Genes: SA32_RS17095 or SA32_RS17095

18. pyruvate oxidase (PYROX), EC 1.2.3.3
   H+ + O2 + phosphate + Pyruvate -> Acetyl phosphate + CO2 + Hydrogen peroxide  (cytosol)
   Genes: WP_000815324.1

19. D-lactate dehydrogenase (LDH_D2), EC 1.1.2.4
   D-lactate + Ubiquinone-8 -> Pyruvate + Ubiquinol-8  (cytosol)
   Genes: SA32_RS13955 or SA32_RS25625 or WP_000095234.1

20. aldehyde dehydrogenase (aminoacetaldehyde, nad[c]) (AACGLYDH), EC 1.2.1.3
   Aminoacetaldehyde + H2O + NAD+ <-> Glycine + 2 H+ + NADH  (cytosol)
   Genes: SA32_RS24470 or WP_000183988.1 or WP_000153505.1 or WP_000985847.1 or WP_001075642.1 or WP_001097674.1

21. (R)-Acetoin racemase (ACTNR)
   (R)-Acetoin <-> (S)-Acetoin  (cytosol)
   Genes: SA32_RS28260 or WP_000816286.1 or SA32_RS18405

22. 2-Oxogluterate synthase (AKGS), EC 1.2.4.2, 1.8.1.4, 2.3.1.61
   CO2 + NADH + Succinyl-CoA -> 2-Oxoglutarate + CoA + NAD+  (cytosol)
   Genes: SA32_RS12500 or SA32_RS12495 or WP_024140517.1

23. alcohol dehydrogenase (glycerol) (ALCD19), EC 1.1.1.1
   D-Glyceraldehyde + H+ + NADH <-> Glycerol + NAD+  (cytosol)
   Genes: SA32_RS21000 or SA32_RS19565 or SA32_RS14460 or WP_000152567.1 or WP_000864936.1

24. 2-Hydroxyethylenedicarboxylate hydro-lyase (HEDCHL)
   enol-Oxaloacetate <-> Acetylenedicarboxylate + H2O  (cytosol)
   Genes: WP_001173237.1

25. Lactaldehyde Dehydrogenase (LCADi), EC 1.2.1.22
   H2O + (S)-lactaldehyde + NAD+ -> 2 H+ + L-lactate + NADH  (cytosol)
   Genes: SA32_RS14525 or SA32_RS18225

26. S lactate acetaldehyde lyase formate forming (LACL)
   L-lactate -> Acetaldehyde + Formate  (cytosol)
   Genes: SA32_RS26220

27. L-Lactate dehydrogenase, irreversible (L_LACD)
   2 Ferricytochrome c + L-lactate -> 2 Ferrocytochrome C + 2 H+ + Pyruvate  (cytosol)
   Genes: SA32_RS26915

28. L-Lactate dehydrogenase (ubiquinone) (L_LACD2), EC 1.1.2.3
   L-lactate + Ubiquinone-8 -> Pyruvate + Ubiquinol-8  (cytosol)
   Genes: SA32_RS26915

29. L-Lactate dehydrogenase (menaquinone) (L_LACD3), EC 1.1.2.3
   L-lactate + Menaquinone 8 -> Menaquinol 8 + Pyruvate  (cytosol)
   Genes: SA32_RS26915

30. Lactaldehyde reductase (glycolaldehyde) (LCAR2)
   glycolaldehyde + H+ + NADH <-> 1,2-Ethanediol + NAD+  (cytosol)
   Genes: SA32_RS17735 or WP_000013562.1 or WP_000009261.1

31. Malic Enzyme (NADP) (ME2), EC 1.1.1.40
   L-malate + NADP+ -> CO2 + NADPH + Pyruvate  (cytosol)
   Genes: WP_000344299.1 or SA32_RS23370

32. Methylglyoxal Synthase (MGSA), EC 4.2.3.3
   Dihydroxyacetone phosphate -> methylglyoxal + phosphate  (cytosol)
   Genes: SA32_RS15015 or WP_000424187.1

33. phosphoenolpyruvate carboxylase (PPC), EC 4.1.1.31
   CO2 + H2O + Phosphoenolpyruvate -> H+ + Oxaloacetate + phosphate  (cytosol)
   Genes: WP_024140464.1 or SA32_RS19295

Genes: WP_000286123.1, SA32_RS24470, WP_000183988.1, WP_000153505.1, WP_000985847.1, WP_001075642.1, WP_001097674.1, SA32_RS23410, SA32_RS14460, SA32_RS27010, SA32_RS16875, WP_000168438.1, SA32_RS16730, SA32_RS23440, WP_000095689.1, WP_000120647.1, WP_001001854.1, WP_001173237.1, SA32_RS28260, WP_000816286.1, SA32_RS18405, SA32_RS15050, SA32_RS12500, SA32_RS12495, WP_024140517.1, SA32_RS21000, SA32_RS19565, WP_000152567.1, WP_000864936.1, SA32_RS13955, SA32_RS25625, WP_000095234.1, WP_001052773.1, SA32_RS08305, SA32_RS26220, SA32_RS14525, SA32_RS18225, SA32_RS17735, WP_000013562.1, WP_000009261.1, SA32_RS08655, WP_001237787.1, SA32_RS26915, WP_000344299.1, SA32_RS23370, SA32_RS15015, WP_000424187.1, SA32_RS23445, SA32_RS14760, SA32_RS12875, SA32_RS14750, SA32_RS12870, SA32_RS13970, SA32_RS12645, WP_024140464.1, SA32_RS19295, WP_000855343.1, SA32_RS21095, SA32_RS13360, WP_000428749.1, WP_000086692.1, SA32_RS16735, SA32_RS17095, WP_000815324.1